# Cardiolipin Biosynthesis CL(22:6(4Z,7Z,10Z,13Z,16Z,19Z)/22:5(4Z,7Z,10Z,13Z,16Z)/16:1(9Z)/22:6(4Z,7Z,10Z,13Z,16Z,19Z)) (SMP0341196)

Organism: Mus musculus
Category: Metabolite Pathway / Metabolic

## Reactions among these elements
1. Dihydroxyacetone phosphate + NADH => Glycerol 3-phosphate + NAD; catalyst: Glycerol-3-phosphate dehydrogenase [NAD(+)], cytoplasmic (Gpd1)
2. Docosahexaenoyl-CoA + Glycerol 3-phosphate => Coenzyme A + LysoPA(22:6(4Z,7Z,10Z,13Z,16Z,19Z)/0:0); catalyst: Glycerol-3-phosphate acyltransferase (Gpam)
3. LysoPA(22:6(4Z,7Z,10Z,13Z,16Z,19Z)/0:0) + Osbondoyl-CoA => PA(22:6(4Z,7Z,10Z,13Z,16Z,19Z)/22:5(4Z,7Z,10Z,13Z,16Z)) + Coenzyme A; catalyst: 1-Acyl-sn-glycerol-3-phosphate acyltransferase epsilon (Agpat5)
4. Cytidine triphosphate + PA(22:6(4Z,7Z,10Z,13Z,16Z,19Z)/22:5(4Z,7Z,10Z,13Z,16Z)) => Pyrophosphate + CDP-DG(22:6(4Z,7Z,10Z,13Z,16Z,19Z)/22:5(4Z,7Z,10Z,13Z,16Z)); catalyst: Phosphatidate cytidylyltransferase 2 (Cds2)
5. CDP-DG(22:6(4Z,7Z,10Z,13Z,16Z,19Z)/22:5(4Z,7Z,10Z,13Z,16Z)) + Glycerol 3-phosphate => PGP(22:6(4Z,7Z,10Z,13Z,16Z,19Z)/22:5(4Z,7Z,10Z,13Z,16Z)) + Cytidine monophosphate; catalyst: CDP-diacylglycerol--glycerol-3-phosphate 3-phosphatidyltransferase, mitochondrial (Pgs1)

## Proteins
Glycerol-3-phosphate dehydrogenase [NAD(+)], cytoplasmic (Gpd1, P13707); Glycerol-3-phosphate dehydrogenase [NAD(+)], cytoplasmic (Gpd1, Q5DTS5); 1-Acyl-sn-glycerol-3-phosphate acyltransferase epsilon (Agpat5, Q9D1E8); 1-acyl-sn-glycerol-3-phosphate acyltransferase epsilon (Agpat5, Q8CGN6); Phosphatidate cytidylyltransferase 2 (Cds2, Q99L43); Phosphatidate cytidylyltransferase 2 (Cds2, Q6NSU1); CDP-diacylglycerol--glycerol-3-phosphate 3-phosphatidyltransferase, mitochondrial (Pgs1, Q8BHF7); CDP-diacylglycerol--glycerol-3-phosphate 3-phosphatidyltransferase, mitochondrial (Pgs1, Q8R4R7); Phosphatidylglycerophosphatase and protein-tyrosine phosphatase 1 (Ptpmt1, Q66GT5); Phosphatidylglycerophosphatase and protein-tyrosine phosphatase 1 (Ptpmt1, Q9D622); Glycerol-3-phosphate acyltransferase; Cardiolipin synthase

## Genes in the diagram
Gpam, Crls1

## Metabolites
CDP-DG(16:1(9Z)/22:6(4Z,7Z,10Z,13Z,16Z,19Z)); CDP-DG(22:6(4Z,7Z,10Z,13Z,16Z,19Z)/22:5(4Z,7Z,10Z,13Z,16Z)); Coenzyme A; Cytidine monophosphate; Cytidine triphosphate; Dihydroxyacetone phosphate; Docosahexaenoyl-CoA; Glycerol 3-phosphate; Hydrogen Ion; LysoPA(22:6(4Z,7Z,10Z,13Z,16Z,19Z)/0:0); NAD; NADH; Osbondoyl-CoA; PA(22:6(4Z,7Z,10Z,13Z,16Z,19Z)/22:5(4Z,7Z,10Z,13Z,16Z)); PG(16:0/16:0); PGP(22:6(4Z,7Z,10Z,13Z,16Z,19Z)/22:5(4Z,7Z,10Z,13Z,16Z)); Phosphate; Pyrophosphate; Water

## Summary
Cardiolipin (CL) is an important component of the inner mitochondrial membrane where it constitutes about 20% of the total lipid composition. It is essential for the optimal function of numerous enzymes that are involved in mitochondrial energy metabolism (Wikipedia). Cardiolipin biosynthesis occurs mainly in the mitochondria, but there also exists an alternative synthesis route for CDP-diacylglycerol that takes place in the endoplasmic reticulum. This second route may supplement this pathway. All membrane-localized enzymes are coloured dark green in the image. First, dihydroxyacetone phosphate (or glycerone phosphate) from glycolysis is used by the cytosolic enzyme glycerol-3-phosphate dehydrogenase [NAD(+)] to synthesize sn-glycerol 3-phosphate. Second, the mitochondrial outer membrane enzyme glycerol-3-phosphate acyltransferase esterifies an acyl-group to the sn-1 position of sn-glycerol 3-phosphate to form 1-acyl-sn-glycerol 3-phosphate (lysophosphatidic acid or LPA). Third, the enzyme 1-acyl-sn-glycerol-3-phosphate acyltransferase converts LPA into phosphatidic acid (PA or 1,2-diacyl-sn-glycerol 3-phosphate) by esterifying an acyl-group to the sn-2 position of the glycerol backbone. PA is then transferred to the inner mitochondrial membrane to continue cardiolipin synthesis. Fourth, magnesium-dependent phosphatidate cytidylyltransferase catalyzes the conversion of PA into CDP-diacylglycerol. Fifth, CDP-diacylglycerol--glycerol-3-phosphate 3-phosphatidyltransferase synthesizes phosphatidylglycerophosphate (PGP). Sixth, phosphatidylglycerophosphatase and protein-tyrosine phosphatase dephosphorylates PGP to form phosphatidylglycerol (PG). Last, cardiolipin synthase catalyzes the synthesis of cardiolipin by transferring a phosphatidyl group from a second CDP-diacylglycerol to PG. It requires a divalent metal cation cofactor.

## References
PMID 3027100, PMID 3755721, PMID 3015943, PMID 1721057, PMID 16682971, PMID 16141072